One subsystem of GCF_000154205.1_ASM15420v1_genomic (zimmmermann-kogadeeva-group/GEMsembler), a genome-scale metabolic model of an organism or community that the file does not name: 42 reactions and 16 genes.

- D-Glucose + ATP => H+ + ADP + D-glucose-6-phosphate in the cytosol. ATP:D-glucose 6-phosphotransferase (EC 2.7.1.1, 2.7.1.2), encoded by NZ_DS362234.1_57319_56342.
- D-glucose-6-phosphate <=> D-fructose-6-phosphate in the cytosol. D-glucose-6-phosphate aldose-ketose-isomerase (EC 5.3.1.9), encoded by NZ_DS362242.1_164379_165710.
- ATP + D-fructose-6-phosphate => H+ + ADP + D-fructose-1,6-bisphosphate in the cytosol. ATP:D-fructose-6-phosphate 1-phosphotransferase (EC 2.7.1.11), encoded by NZ_DS362238.1_104237_105211 or NZ_DS362239.1_78042_77065 or NZ_DS362242.1_124917_125879.
- D-fructose-1,6-bisphosphate <=> Glycerone-phosphate + Glyceraldehyde3-phosphate in the cytosol. D-fructose-1,6-bisphosphate D-glyceraldehyde-3-phosphate-lyase (glycerone-phosphate-forming) (EC 4.1.2.13, 4.1.2.7), encoded by NZ_DS362238.1_101302_102342 or NZ_DS362241.1_133485_132493.
- Glyceraldehyde3-phosphate <=> Glycerone-phosphate in the cytosol. D-glyceraldehyde-3-phosphate aldose-ketose-isomerase (EC 5.3.1.1), encoded by NZ_DS362247.1_252179_252922.
- Sedoheptulose 1,7-bisphosphate <=> Glycerone-phosphate + D-Erythrose4-phosphate in the cytosol. Sedoheptulose 1,7-bisphosphate D-glyceraldehyde-3-phosphate-lyase (EC 4.1.2.13, 4.1.2.7), encoded by NZ_DS362238.1_101302_102342 or NZ_DS362241.1_133485_132493.
- D-fructose-1-phosphate <=> Glycerone-phosphate + D-Glyceraldehyde in the cytosol. D-Fructose 1-phosphate D-glyceraldehyde-3-phosphate-lyase (EC 4.1.2.13, 4.1.2.7), encoded by NZ_DS362238.1_101302_102342 or NZ_DS362241.1_133485_132493.
- 1,6-di-O-phosphonato-beta-D-fructofuranose <=> Glycerone-phosphate + Glyceraldehyde3-phosphate in the cytosol. beta-D-fructose-1,6-bisphosphate D-glyceraldehyde-3-phosphate-lyase (glycerone-phosphate-forming) (EC 4.1.2.13, 4.1.2.7), encoded by NZ_DS362238.1_101302_102342 or NZ_DS362241.1_133485_132493.
- Phosphate + NAD + Glyceraldehyde3-phosphate <=> H+ + NADH + 1,3-Bisphospho-D-glycerate in the cytosol. D-Glyceraldehyde-3-phosphate:NAD+ oxidoreductase(phosphorylating) (EC 1.2.1.12), encoded by NZ_DS362220.1_21258_22247.
- ATP + 3-Phosphoglycerate <=> ADP + 1,3-Bisphospho-D-glycerate in the cytosol. ATP:3-phospho-D-glycerate 1-phosphotransferase (EC 2.7.2.3), encoded by NZ_DS362240.1_137957_136692.
- CTP + D-fructose-6-phosphate => H+ + CDP + D-fructose-1,6-bisphosphate in the cytosol. CTP:D-fructose-6-phosphate 1-phosphotransferase (EC 2.7.1.11), encoded by NZ_DS362238.1_104237_105211 or NZ_DS362239.1_78042_77065 or NZ_DS362242.1_124917_125879.
- H+ + Phosphoenolpyruvate + CDP => Pyruvate + CTP in the cytosol. CTP:pyruvate 2-O-phosphotransferase (EC 2.7.1.40), encoded by NZ_DS362248.1_325996_324602.
- CTP + Sedoheptulose7-phosphate => H+ + CDP + Sedoheptulose 1,7-bisphosphate in the cytosol. CTP:Sedoheptulose 7-phosphate 1-phosphotransferase (EC 2.7.1.11), encoded by NZ_DS362238.1_104237_105211 or NZ_DS362239.1_78042_77065 or NZ_DS362242.1_124917_125879.
- CTP + D-Tagatose 6-phosphate => H+ + CDP + D-Tagatose 1,6-biphosphate in the cytosol. CTP:D-Tagatose 6-phosphate 1-phosphotransferase (EC 2.7.1.11), encoded by NZ_DS362238.1_104237_105211 or NZ_DS362239.1_78042_77065 or NZ_DS362242.1_124917_125879.
- CTP + 6-O-phosphonato-beta-D-fructofuranose => H+ + CDP + 1,6-di-O-phosphonato-beta-D-fructofuranose in the cytosol. CTP:D-fructose-6-phosphate 1-phosphotransferase (EC 2.7.1.11), encoded by NZ_DS362238.1_104237_105211 or NZ_DS362239.1_78042_77065 or NZ_DS362242.1_124917_125879.
- UTP + D-fructose-6-phosphate => H+ + UDP + D-fructose-1,6-bisphosphate in the cytosol. UTP:D-fructose-6-phosphate 1-phosphotransferase (EC 2.7.1.11), encoded by NZ_DS362238.1_104237_105211 or NZ_DS362239.1_78042_77065 or NZ_DS362242.1_124917_125879.
- ITP + D-fructose-6-phosphate => H+ + IDP + D-fructose-1,6-bisphosphate in the cytosol. ITP:D-fructose-6-phosphate 1-phosphotransferase (EC 2.7.1.11), encoded by NZ_DS362238.1_104237_105211 or NZ_DS362239.1_78042_77065 or NZ_DS362242.1_124917_125879.
- H+ + Phosphoenolpyruvate + IDP => Pyruvate + ITP in the cytosol. ITP:pyruvate 2-O-phosphotransferase (EC 2.7.1.40), encoded by NZ_DS362248.1_325996_324602.
- ITP + Sedoheptulose7-phosphate => H+ + IDP + Sedoheptulose 1,7-bisphosphate in the cytosol. ITP:Sedoheptulose 7-phosphate 1-phosphotransferase (EC 2.7.1.11), encoded by NZ_DS362238.1_104237_105211 or NZ_DS362239.1_78042_77065 or NZ_DS362242.1_124917_125879.
- ITP + D-Tagatose 6-phosphate => H+ + IDP + D-Tagatose 1,6-biphosphate in the cytosol. ITP:D-Tagatose 6-phosphate 1-phosphotransferase (EC 2.7.1.11), encoded by NZ_DS362238.1_104237_105211 or NZ_DS362239.1_78042_77065 or NZ_DS362242.1_124917_125879.
- ITP + 6-O-phosphonato-beta-D-fructofuranose => H+ + IDP + 1,6-di-O-phosphonato-beta-D-fructofuranose in the cytosol. ITP:D-fructose-6-phosphate 1-phosphotransferase (EC 2.7.1.11), encoded by NZ_DS362238.1_104237_105211 or NZ_DS362239.1_78042_77065 or NZ_DS362242.1_124917_125879.
- beta-D-Glucose 6-phosphate <=> D-fructose-6-phosphate in the cytosol. beta-D-Glucose 6-phosphate ketol-isomerase (EC 5.3.1.9), encoded by NZ_DS362242.1_164379_165710.
- D-glucose-6-phosphate <=> beta-D-Glucose 6-phosphate in the cytosol. alpha-D-Glucose 6-phosphate ketol-isomerase (EC 5.3.1.9), encoded by NZ_DS362242.1_164379_165710.
- 2-Phospho-D-glycerate <=> H2O + Phosphoenolpyruvate in the cytosol. 2-phospho-D-glycerate hydro-lyase (phosphoenolpyruvate-forming) (EC 4.2.1.11), encoded by NZ_DS362241.1_147813_149093 or NZ_DS362249.1_208053_209306.
- H+ + ADP + Phosphoenolpyruvate => Pyruvate + ATP in the cytosol. ATP:pyruvate 2-O-phosphotransferase (EC 2.7.1.40), encoded by NZ_DS362248.1_325996_324602.
- H+ + Phosphoenolpyruvate + GDP => Pyruvate + GTP in the cytosol. GTP:pyruvate 2-O-phosphotransferase (EC 2.7.1.40), encoded by NZ_DS362248.1_325996_324602.
- H+ + UDP + Phosphoenolpyruvate => Pyruvate + UTP in the cytosol. UTP:pyruvate 2-O-phosphotransferase (EC 2.7.1.40), encoded by NZ_DS362248.1_325996_324602.
- UTP + Sedoheptulose7-phosphate => H+ + UDP + Sedoheptulose 1,7-bisphosphate in the cytosol. UTP:Sedoheptulose 7-phosphate 1-phosphotransferase (EC 2.7.1.11), encoded by NZ_DS362238.1_104237_105211 or NZ_DS362239.1_78042_77065 or NZ_DS362242.1_124917_125879.
- UTP + D-Tagatose 6-phosphate => H+ + UDP + D-Tagatose 1,6-biphosphate in the cytosol. UTP:D-Tagatose 6-phosphate 1-phosphotransferase (EC 2.7.1.11), encoded by NZ_DS362238.1_104237_105211 or NZ_DS362239.1_78042_77065 or NZ_DS362242.1_124917_125879.
- UTP + 6-O-phosphonato-beta-D-fructofuranose => H+ + UDP + 1,6-di-O-phosphonato-beta-D-fructofuranose in the cytosol. UTP:D-fructose-6-phosphate 1-phosphotransferase (EC 2.7.1.11), encoded by NZ_DS362238.1_104237_105211 or NZ_DS362239.1_78042_77065 or NZ_DS362242.1_124917_125879.
- H+ + Phosphoenolpyruvate + dADP => Pyruvate + dATP in the cytosol. dATP:pyruvate 2-O-phosphotransferase (EC 2.7.1.40), encoded by NZ_DS362248.1_325996_324602.
- H+ + Phosphoenolpyruvate + dGDP => Pyruvate + dGTP in the cytosol. dGTP:pyruvate 2-O-phosphotransferase (EC 2.7.1.40), encoded by NZ_DS362248.1_325996_324602.
- H+ + Phosphoenolpyruvate + NDP => Pyruvate + NTP in the cytosol. NTP:pyruvate O2-phosphotransferase (EC 2.7.1.40), encoded by NZ_DS362248.1_325996_324602.
- H2O + DPG => 2 H+ + Phosphate + 3-Phosphoglycerate in the cytosol. 2,3-bisphospho-D-glycerate 2-phosphohydrolase (EC 5.4.2.11, 3.1.3.13), encoded by NZ_DS362238.1_102359_103093 or NZ_DS362243.1_15340_16077.
- 2-Phospho-D-glycerate <=> 3-Phosphoglycerate in the cytosol. 2-Phospho-D-glycerate 2,3-phosphomutase (EC 5.4.2.12), encoded by NZ_DS362238.1_102359_103093 or NZ_DS362243.1_15340_16077 or NZ_DS362248.1_132331_130823.
- beta-D-Glucose + ATP => H+ + ADP + beta-D-Glucose 6-phosphate in the cytosol. ATP:beta-D-glucose 6-phosphotransferase (EC 2.7.1.1, 2.7.1.2), encoded by NZ_DS362234.1_57319_56342.
- ATP + Sedoheptulose7-phosphate => H+ + ADP + Sedoheptulose 1,7-bisphosphate in the cytosol. ATP:Sedoheptulose 7-phosphate 1-phosphotransferase (EC 2.7.1.11), encoded by NZ_DS362238.1_104237_105211 or NZ_DS362239.1_78042_77065 or NZ_DS362242.1_124917_125879.
- ATP + D-Tagatose 6-phosphate => H+ + ADP + D-Tagatose 1,6-biphosphate in the cytosol. ATP:D-tagatose-6-phosphate 1-phosphotransferase (EC 2.7.1.11), encoded by NZ_DS362238.1_104237_105211 or NZ_DS362239.1_78042_77065 or NZ_DS362242.1_124917_125879.
- 3-Phospho-D-erythronate <=> H2O + Phosphoenol-4-deoxy-3-tetrulosonate in the cytosol. 3-Phospho-D-erythronate hydro-lyase (EC 4.2.1.11), encoded by NZ_DS362241.1_147813_149093 or NZ_DS362249.1_208053_209306.
- ATP + ALPHA-D-GLUCOSE => H+ + ADP + 6-O-phosphonato-alpha-D-glucopyranose in the cytosol. ATP:alpha-D-glucose 6-phosphotransferase (EC 2.7.1.1, 2.7.1.2), encoded by NZ_DS362234.1_57319_56342.
- 6-O-phosphonato-alpha-D-glucopyranose <=> 6-O-phosphonato-beta-D-fructofuranose in the cytosol. alpha-D-Glucose 6-phosphate ketol-isomerase (EC 5.3.1.9), encoded by NZ_DS362242.1_164379_165710.
- ATP + 6-O-phosphonato-beta-D-fructofuranose => H+ + ADP + 1,6-di-O-phosphonato-beta-D-fructofuranose in the cytosol. ATP:D-fructose-6-phosphate 1-phosphotransferase (EC 2.7.1.11), encoded by NZ_DS362238.1_104237_105211 or NZ_DS362239.1_78042_77065 or NZ_DS362242.1_124917_125879.

Subsystem: glycolysis III (from glucose)